One subsystem of AGORA2 Streptococcus agalactiae BSU451, a genome-scale metabolic model of Streptococcus agalactiae BSU451, version 2.01: 4 reactions and 4 genes.

reaction | equation | compartment | EC | gene rule | PMID
GTP Cyclohydrolase I | GTP + Water -> 7,8-dihydroneopterin 3-triphosphate(4-) + Formate + proton | cytosol | 3.5.4.16 | 1105232.3.1030_1.peg | -
Tetrahydrobiopterin-4A-Carbinolamine Dehydratase | 4a-hydroxytetrahydrobiopterin -> 6,7-dihydrobiopterin + Water | cytosol | - | hylB [WP_017646963.1] | -
6, 7-Dihydropteridine Reductase | 6,7-dihydrobiopterin + proton + Nicotinamide adenine dinucleotide - reduced -> Nicotinamide adenine dinucleotide + 5,6,7,8-tetrahydrobiopterin | cytosol | 1.5.1.34 | SAG0101_RS120445 or SAG0101_RS118795 | -
NADPH:6, 7-Dihydropteridine Oxidoreductase Ec:1.5.1.34 | 6,7-dihydrobiopterin + proton + Nicotinamide adenine dinucleotide phosphate - reduced -> Nicotinamide adenine dinucleotide phosphate + 5,6,7,8-tetrahydrobiopterin | cytosol | - | SAG0101_RS118795 or SAG0101_RS120445 | -

Subsystem: Tetrahydrobiopterin metabolism